One subsystem of Path2Models BMID000000142408, a genome-scale metabolic model of Staphylococcus aureus (strain JKD6159): 11 reactions and 6 genes.
The model assigns no subsystems; reactions are grouped by the KEGG pathway of their KEGG reaction, so a group may be only a fragment of its pathway. Arrows are two-way because the pipeline did not curate directions.

1. ATP:FMN adenylyltransferase, EC 2.7.7.2
   H(+) + ATP + flavin mononucleotide <=> diphosphate(3-) + FAD  (intracellular)
   Genes: SAA6159_01127
   KEGG R00161

2. GTP 7,8-8,9-dihydrolase (diphosphate-forming), EC 3.5.4.25
   3 H2O + GTP <=> 2 H(+) + diphosphate(3-) + formate + 2,5-diamino-4-hydroxy-6-(5-phosphonatoribosylamino)pyrimidine(3-)  (intracellular)
   Genes: SAA6159_01689
   KEGG R00425

3. 2,5-Diamino-6-hydroxy-4-(5-phosphoribosylamino)-pyrimidine 2-aminohydrolase, EC 3.5.4.26
   H(+) + H2O + 2,5-diamino-4-hydroxy-6-(5-phosphonatoribosylamino)pyrimidine(3-) <=> NH4(+) + 5-amino-6-(5-phospho-D-ribosylamino)uracil  (intracellular)
   Genes: SAA6159_01691
   KEGG R03459

4. 5-amino-6-(5-phosphoribitylamino)uracil:NADP+ 1'-oxidoreductase, EC 1.1.1.193
   H(+) + 5-amino-6-(5-phospho-D-ribosylamino)uracil + NADPH <=> 5-amino-6-(5-phospho-D-ribitylamino)uracil + NADP(+)  (intracellular)
   Genes: SAA6159_01691
   KEGG R03458

5. FMNH2:NADP+ oxidoreductase, EC 1.5.1.-, 1.5.1.29, 1.5.1.38, 1.5.1.39
   2 H(+) + flavin mononucleotide + NADPH <=> FMNH2 + NADP(+)  (intracellular)
   Genes: SAA6159_00314
   KEGG R05706

6. FMNH2:NAD+ oxidoreductase, EC 1.5.1.-, 1.5.1.29, 1.5.1.39, 1.5.1.41, 1.5.1.42
   2 H(+) + NADH(2-) + flavin mononucleotide <=> FMNH2 + NAD(+)  (intracellular)
   Genes: SAA6159_00314
   KEGG R05705

7. D-ribulose 5-phosphate formate-lyase (L-3,4-dihydroxybutan-2-one 4-phosphate-forming), EC 4.1.99.12
   H(+) + 1-deoxy-L-glycero-tetrulose 4-phosphate + formate <=> D-ribulose 5-phosphate(2-)  (intracellular)
   Genes: SAA6159_01689
   KEGG R07281

8. ATP:riboflavin 5'-phosphotransferase, EC 2.7.1.26
   H(+) + flavin mononucleotide + ADP <=> riboflavin + ATP  (intracellular)
   Genes: SAA6159_01127
   KEGG R00549

9. 6,7-Dimethyl-8-(1-D-ribityl)lumazine:6,7-dimethyl-8-(1-D-ribityl)lumazine 2,3-butanediyltransferase, EC 2.5.1.9
   H(+) + riboflavin + 5-amino-6-(D-ribitylamino)uracil <=> H(+) + 2 6,7-dimethyl-8-(1-D-ribityl)lumazine  (intracellular)
   Genes: SAA6159_01690
   KEGG R00066

10. 5-amino-6-(D-ribitylamino)uracil butanedionetransferase, EC 2.5.1.78, 2.5.1.9
   H(+) + 6,7-dimethyl-8-(1-D-ribityl)lumazine + 2 H2O + phosphate <=> H(+) + 1-deoxy-L-glycero-tetrulose 4-phosphate + 5-amino-6-(D-ribitylamino)uracil  (intracellular)
   Genes: SAA6159_01688
   KEGG R04457

11. CTP:riboflavin 5'-phosphotransferase, EC 2.7.1.161
   H(+) + CDP + flavin mononucleotide <=> riboflavin + CTP(3-)  (intracellular)
   Genes: SAA6159_01127
   KEGG R08574

Genes: SAA6159_01689, SAA6159_01127, SAA6159_01691, SAA6159_01688, SAA6159_01690, SAA6159_00314

Subsystem: Riboflavin metabolism